Tyrosine metabolism in an organism or community that the file does not name
Subsystem of S39_minglc_871_04-11-2021 (andreas-wagner-uzh/community-assembly-2022), a genome-scale metabolic model of an organism or community that the file does not name. It holds 10 reactions.
The model file names no subsystems; reactions are grouped by the subsystem or pathway that their identifiers have in BiGG, VMH, KEGG or MetaCyc, so a group may be only a fragment of its pathway.

- 4-Maleylacetoacetate → Fumarylacetoacetate in the cytosol. 4-Maleylacetoacetate cis-trans-isomerase, no gene assigned.
- O2 + 2 L-Tyrosine → 2 L-Dopa in the cytosol. 1,2-Benzenediol:oxygen oxidoreductase, no gene assigned.
- 5-Carboxy-2-oxohept-3-enedioate → CO2 + 2-Hydroxyhepta-2,4-dienedioate in the cytosol. 5-Oxopent-3-ene-1,2,5-tricarboxylate carboxy-lyase, no gene assigned.
- NADP + HPL ⇌ NADPH + H+ + p-hydroxyphenylpyruvate in the cytosol. 4-Hydroxyphenyllactate:NADP+ oxidoreductase, no gene assigned.
- O2 + 2 p-hydroxyphenylpyruvate → 2 CO2 + 2 4-Hydroxyphenylacetate in the cytosol. 4-Hydroxyphenylpyruvate:oxygen oxidoreductase (decarboxylating), no gene assigned.
- NADPH + O2 + H+ + 4-Hydroxyphenylacetate → H2O + NADP + Homogentisate in the cytosol. 4-hydroxyphenylacetate,NADPH:oxygen oxidoreductase (1-hydroxylating), no gene assigned.
- H2O + NADP + 4-Hydroxyphenylacetaldehyde ⇌ NADPH + H+ + 4-Hydroxyphenylacetate in the cytosol. 4-Hydroxyphenylacetaldehyde:NADP+ oxidoreductase, no gene assigned.
- O2 + Gentisate → Maleylpyruvate in the cytosol. Gentisate:oxygen 1,2-oxidoreductase (decyclizing), no gene assigned.
- Maleylpyruvate → 3-Fumarylpyruvate in the cytosol. 3-Maleylpyruvate cis-trans-isomerase, no gene assigned.
- H2O + NAD + 34dhpac ⇌ NADH + H+ + Homoprotocatechuate in the cytosol. 3,4-Dihydroxyphenylacetaldehyde:NAD+ oxidoreductase, no gene assigned.